Propanoate metabolism in Lactobacillus rhamnosus LMS2 1
Subsystem of AGORA2 Lactobacillus rhamnosus LMS2 1, a genome-scale metabolic model of Lactobacillus rhamnosus LMS2 1, version 2.01. It holds 3 reactions and 4 genes.
Reactions are grouped by the subsystem they have in other AGORA2 strains.

1. 2-Oxobutanoate formate lyase (OBTFL), EC 2.3.1.54
   2-Oxobutanoate + CoA -> Formate + Propanoyl-CoA  (cytoplasm)
   Genes: 525361.3.peg.372

2. Phosphate acetyltransferase (PTA2), EC 2.3.1.8
   phosphate + Propanoyl-CoA -> CoA + Propanoyl phosphate  (cytoplasm)
   Genes: 525361.3.peg.920

3. Propionate kinase (PPAKr), EC 2.7.2.1
   ADP + Propanoyl phosphate <-> ATP + Propionate  (cytoplasm)
   Genes: 525361.3.peg.1463 or 525361.3.peg.2816